Fatty Acid Degradation in an organism or community that the file does not name
Subsystem of GCF_009874095.1 (pascalaldo/bigg_models_data), a genome-scale metabolic model of an organism or community that the file does not name. It holds 5 reactions and 2 genes.
The model file names no subsystems; reactions are grouped by the subsystem or pathway that their identifiers have in BiGG, VMH, KEGG or MetaCyc, so a group may be only a fragment of its pathway.

1. Acyl-CoA dehydrogenase (butanoyl-CoA) (ACOAD1), EC 1.3.1.44, 1.3.1.9, 1.3.99.2
   Crotonoyl-CoA + H+ + NADH => Butanoyl-CoA + NAD+  (cytosol)
   Genes: CLOINNGCF_009874095_02530

2. Acyl-CoA dehydrogenase (hexanoyl-CoA) (ACOAD2), EC 1.3.1.44
   H+ + Trans-Hex-2-enoyl-CoA + NADH <=> Hexanoyl-CoA (n-C6:0CoA) + NAD+  (cytosol)
   Genes: CLOINNGCF_009874095_02530

3. Acyl-CoA dehydrogenase (octanoyl-CoA) (ACOAD3), EC 1.3.99.3
   NAD+ + Octanoyl-CoA (n-C8:0CoA) <=> H+ + NADH + Trans-Oct-2-enoyl-CoA  (cytosol)
   Genes: CLOINNGCF_009874095_02530

4. Acyl-CoA dehydrogenase (tetradecanoyl-CoA) (ACOAD6), EC 1.3.99.3
   NAD+ + Tetradecanoyl-CoA (n-C14:0CoA) <=> H+ + NADH + Trans-Tetradec-2-enoyl-CoA  (cytosol)
   Genes: CLOINNGCF_009874095_02530

5. HBCH
   (S)-3-Hydroxybutanoyl-CoA + 4 H+ => Crotonyl-CoA + H2O  (cytosol)
   Genes: CLOINNGCF_009874095_21745

Genes: CLOINNGCF_009874095_02530, CLOINNGCF_009874095_21745